# Cardiolipin Biosynthesis CL(18:2(9Z,12Z)/20:4(5Z,8Z,11Z,14Z)/20:5(5Z,8Z,11Z,14Z,17Z)/20:2(11Z,14Z)) (SMP0218261)

Organism: Homo sapiens
Category: Metabolite Pathway / Metabolic

## Description
Cardiolipin (CL) is an important component of the inner mitochondrial membrane where it constitutes about 20% of the total lipid composition. It is essential for the optimal function of numerous enzymes that are involved in mitochondrial energy metabolism (Wikipedia). Cardiolipin biosynthesis occurs mainly in the mitochondria, but there also exists an alternative synthesis route for CDP-diacylglycerol that takes place in the endoplasmic reticulum. This second route may supplement this pathway. All membrane-localized enzymes are coloured dark green in the image. First, dihydroxyacetone phosphate (or glycerone phosphate) from glycolysis is used by the cytosolic enzyme glycerol-3-phosphate dehydrogenase [NAD(+)] to synthesize sn-glycerol 3-phosphate. Second, the mitochondrial outer membrane enzyme glycerol-3-phosphate acyltransferase esterifies an acyl-group to the sn-1 position of sn-glycerol 3-phosphate to form 1-acyl-sn-glycerol 3-phosphate (lysophosphatidic acid or LPA). Third, the enzyme 1-acyl-sn-glycerol-3-phosphate acyltransferase converts LPA into phosphatidic acid (PA or 1,2-diacyl-sn-glycerol 3-phosphate) by esterifying an acyl-group to the sn-2 position of the glycerol backbone. PA is then transferred to the inner mitochondrial membrane to continue cardiolipin synthesis. Fourth, magnesium-dependent phosphatidate cytidylyltransferase catalyzes the conversion of PA into CDP-diacylglycerol. Fifth, CDP-diacylglycerol--glycerol-3-phosphate 3-phosphatidyltransferase synthesizes phosphatidylglycerophosphate (PGP). Sixth, phosphatidylglycerophosphatase and protein-tyrosine phosphatase dephosphorylates PGP to form phosphatidylglycerol (PG). Last, cardiolipin synthase catalyzes the synthesis of cardiolipin by transferring a phosphatidyl group from a second CDP-diacylglycerol to PG. It requires a divalent metal cation cofactor.

## References
PMID 16678169, PMID 21173190, PMID 22409430, PMID 16460752, PMID 24549054, PMID 7772607, PMID 14702039, PMID 17974005